C_acetobutylicum (DriesClose/Validation-PaRMMoSaHN): platensimycin biosynthesis
Organism: an organism or community that the file does not name
62 reactions and 8 genes.

- ATP + L-Aspartate <-> ADP + 4-Phospho-L-aspartate in the cytosol. ATP:L-aspartate 4-phosphotransferase (EC 2.7.2.4), encoded by BCPNCO_09345. KEGG R00480; MetaNetX MNXR96085.
- Phosphate + NADP + L-Aspartate4-semialdehyde <-> H+ + NADPH + 4-Phospho-L-aspartate in the cytosol. L-Aspartate-4-semialdehyde:NADP+ oxidoreductase (phosphorylating) (EC 1.2.1.11), encoded by BCPNCO_00135 or BCPNCO_03090. KEGG R02291; MetaNetX MNXR96039.
- CoA + 3-Oxoadipyl-CoA -> Acetyl-CoA + Succinyl-CoA in the cytosol. Succinyl-CoA:acetyl-CoA C-acyltransferase (EC 2.3.1.9, 2.3.1.16), encoded by BCPNCO_14705 or BCPNCO_19510. KEGG R00829; MetaNetX MNXR94967.
- Acetyl-CoA + Propionyl-CoA <-> CoA + 2-Methylacetoacetyl-CoA in the cytosol. acetyl-CoA:propanoyl-CoA 2-C-acetyltransferase (EC 2.3.1.9, 2.3.1.16), encoded by BCPNCO_14705 or BCPNCO_19510. KEGG R00927; MetaNetX MNXR95195.
- Acetyl-CoA + Butyryl-CoA <-> CoA + 3-Oxohexanoyl-CoA in the cytosol. butanoyl-CoA:acetyl-CoA C-butanoyltransferase (EC 2.3.1.9, 2.3.1.16), encoded by BCPNCO_14705 or BCPNCO_19510. KEGG R01177; MetaNetX MNXR95196.
- NAD + (S)-Hydroxyhexanoyl-CoA <-> H+ + NADH + 3-Oxohexanoyl-CoA in the cytosol. (S)-Hydroxyhexanoyl-CoA:NAD+ oxidoreductase (EC 1.1.1.35), encoded by BCPNCO_13885. KEGG R04748; MetaNetX MNXR100543.
- Acetyl-CoA + Octanoyl-CoA <-> CoA + 3-Oxodecanoyl-CoA in the cytosol. Octanoyl-CoA:acetyl-CoA C-acyltransferase (EC 2.3.1.9, 2.3.1.16), encoded by BCPNCO_14705 or BCPNCO_19510. KEGG R03778; MetaNetX MNXR95198.
- NAD + (S)-Hydroxydecanoyl-CoA <-> H+ + NADH + 3-Oxodecanoyl-CoA in the cytosol. (S)-Hydroxydecanoyl-CoA:NAD+ oxidoreductase (EC 1.1.1.35), encoded by BCPNCO_13885. KEGG R04743; MetaNetX MNXR100545.
- Acetyl-CoA + Myristoyl-CoA <-> CoA + 3-Oxopalmitoyl-CoA in the cytosol. myristoyl-CoA:acetylCoA C-myristoyltransferase (EC 2.3.1.9, 2.3.1.16), encoded by BCPNCO_14705 or BCPNCO_19510. KEGG R03991; MetaNetX MNXR95203.
- NAD + (S)-3-Hydroxyhexadecanoyl-CoA <-> H+ + NADH + 3-Oxopalmitoyl-CoA in the cytosol. (S)-3-Hydroxyhexadecanoyl-CoA:NAD+ oxidoreductase (EC 1.1.1.35), encoded by BCPNCO_13885. KEGG R04737; MetaNetX MNXR100548.
- Acetyl-CoA + Decanoyl-CoA <-> CoA + 3-Oxododecanoyl-CoA in the cytosol. Decanoyl-CoA:acetyl-CoA C-acyltransferase (EC 2.3.1.9, 2.3.1.16), encoded by BCPNCO_14705 or BCPNCO_19510. KEGG R04742; MetaNetX MNXR95200.
- NAD + (S)-3-Hydroxydodecanoyl-CoA <-> H+ + NADH + 3-Oxododecanoyl-CoA in the cytosol. (S)-3-Hydroxydodecanoyl-CoA:NAD+ oxidoreductase (EC 1.1.1.35), encoded by BCPNCO_13885. KEGG R04741; MetaNetX MNXR100546.
- Acetyl-CoA + Hexanoyl-CoA <-> CoA + 3-Oxooctanoyl-CoA in the cytosol. Hexanoyl-CoA:acetyl-CoA C-acyltransferase (EC 2.3.1.9, 2.3.1.16), encoded by BCPNCO_14705 or BCPNCO_19510. KEGG R04747; MetaNetX MNXR109092.
- NAD + (S)-Hydroxyoctanoyl-CoA <-> H+ + NADH + 3-Oxooctanoyl-CoA in the cytosol. (S)-Hydroxyoctanoyl-CoA:NAD+ oxidoreductase (EC 1.1.1.35), encoded by BCPNCO_13885. KEGG R04745; MetaNetX MNXR100544.
- CoA + Benzoyl acetyl-CoA <-> H+ + Acetyl-CoA + Benzoyl-CoA in the cytosol. rxn03796 (EC 2.3.1.9, 2.3.1.16), encoded by BCPNCO_14705 or BCPNCO_19510. KEGG R05506; MetaNetX MNXR109642.
- Acetyl-CoA + Acyl-CoA <-> CoA + 3-Oxoacyl-CoA in the cytosol. Acyl-CoA:acetyl-CoA C-acyltransferase (EC 2.3.1.9, 2.3.1.16), encoded by BCPNCO_14705 or BCPNCO_19510. KEGG R00391; MetaNetX MNXR100928.
- NAD + (S)-3-Hydroxyacyl-CoA <-> H+ + NADH + 3-Oxoacyl-CoA in the cytosol. (3S)-3-Hydroxyacyl-CoA:NAD+ oxidoreductase (EC 1.1.1.35), encoded by BCPNCO_13885. KEGG R01778; MetaNetX MNXR100551.
- Acetyl-CoA + Lauroyl-CoA <-> CoA + 3-Oxotetradecanoyl-CoA in the cytosol. Lauroyl-CoA:acetyl-CoA C-acyltransferase (EC 2.3.1.9, 2.3.1.16), encoded by BCPNCO_14705 or BCPNCO_19510. KEGG R03858; MetaNetX MNXR95201.
- H+ + NADH + 3-Oxotetradecanoyl-CoA -> NAD + (S)-3-Hydroxytetradecanoyl-CoA in the cytosol. (S)-3-Hydroxytetradecanoyl-CoA:NAD+ oxidoreductase (EC 1.1.1.35), encoded by BCPNCO_13885. KEGG R04739; MetaNetX MNXR100547.
- (S)-3-Hydroxytetradecanoyl-CoA <-> H2O + (2E)-Tetradecenoyl-CoA in the cytosol. (S)-3-Hydroxytetradecanoyl-CoA hydro-lyase (EC 4.2.1.74), encoded by BCPNCO_13905. KEGG R04740; MetaNetX MNXR97891.
- Acetyl-CoA + OPC6-CoA <-> CoA + 3-Oxo-OPC8-CoA in the cytosol. rxn07681 (EC 2.3.1.9, 2.3.1.16), encoded by BCPNCO_14705 or BCPNCO_19510. KEGG R07891; MetaNetX MNXR111474.
- NAD + 3-Hydroxy-OPC8-CoA <-> H+ + NADH + 3-Oxo-OPC8-CoA in the cytosol. rxn07680 (EC 1.1.1.35), encoded by BCPNCO_13885. KEGG R07890; MetaNetX MNXR111473.
- Acetyl-CoA + OPC4-CoA <-> CoA + 3-Oxo-OPC6-CoA in the cytosol. rxn07685 (EC 2.3.1.9, 2.3.1.16), encoded by BCPNCO_14705 or BCPNCO_19510. KEGG R07895; MetaNetX MNXR111478.
- NAD + 3-Hydroxy-OPC6-CoA <-> H+ + NADH + 3-Oxo-OPC6-CoA in the cytosol. rxn07684 (EC 1.1.1.35), encoded by BCPNCO_13885. KEGG R07894; MetaNetX MNXR111477.
- Acetyl-CoA + (+)-7-Isojasmonic acid CoA <-> CoA + 3-Oxo-OPC4-CoA in the cytosol. rxn07689 (EC 2.3.1.9, 2.3.1.16), encoded by BCPNCO_14705 or BCPNCO_19510. KEGG R07899; MetaNetX MNXR111482.
- NAD + 3-Hydroxy-OPC4-CoA <-> H+ + NADH + 3-Oxo-OPC4-CoA in the cytosol. rxn07688 (EC 1.1.1.35), encoded by BCPNCO_13885. KEGG R07898; MetaNetX MNXR111481.
- Acetyl-CoA + (4Z,7Z,10Z,13Z,16Z,19Z)-Docosahexaenoyl-CoA <-> CoA + (6Z,9Z,12Z,15Z,18Z,21Z)-3-Oxotetracosahexa-6,9,12,15,18,21-enoyl-CoA in the cytosol. rxn07727 (EC 2.3.1.9, 2.3.1.16), encoded by BCPNCO_14705 or BCPNCO_19510. KEGG R07937; MetaNetX MNXR111520.
- Acetyl-CoA + (4Z,7Z,10Z,13Z,16Z)-Docosapentaenoyl-CoA <-> CoA + (6Z,9Z,12Z,15Z,18Z)-3-Oxotetracosapenta-6,9,12,15,18-enoyl-CoA in the cytosol. rxn07743 (EC 2.3.1.9, 2.3.1.16), encoded by BCPNCO_14705 or BCPNCO_19510. KEGG R07953; MetaNetX MNXR111536.
- CoA + 7-Methyl-3-oxo-6-octenoyl-CoA <-> Acetyl-CoA + 5-Methylhex-4-enoyl-CoA in the cytosol. 7-methyl-3-oxo-6-octenoyl-CoA:acetyl-CoA C-acyltransferase (EC 2.3.1.9, 2.3.1.16), encoded by BCPNCO_14705 or BCPNCO_19510. KEGG R08091; MetaNetX MNXR111670.
- CoA + 5-Methyl-3-oxo-4-hexenoyl-CoA <-> H+ + Acetyl-CoA + Dimethylacryloyl-CoA in the cytosol. 3-methylcrotonyl-CoA:acetyl-CoA C-acyltransferase (EC 2.3.1.9, 2.3.1.16), encoded by BCPNCO_14705 or BCPNCO_19510. KEGG R08095; MetaNetX MNXR111674.
- 3-Hydroxyisovaleryl-CoA <-> H2O + H+ + Dimethylacryloyl-CoA in the cytosol. 3-Hydroxyisopentyl-CoA hydro-lyase (EC 4.2.1.17), encoded by BCPNCO_13905. KEGG R04137; MetaNetX MNXR97882.
- NAD + (S)-3-Hydroxybutyryl-CoA <-> H+ + NADH + Acetoacetyl-CoA in the cytosol. (S)-3-Hydroxybutanoyl-CoA:NAD+ oxidoreductase (EC 1.1.1.35), encoded by BCPNCO_13885. KEGG R01975; MetaNetX MNXR100541.
- 3-Hydroxypropanoyl-CoA <-> H2O + Acrylyl-CoA in the cytosol. 3-Hydroxypropionyl-CoA hydro-lyase (EC 4.2.1.116), encoded by BCPNCO_13905. KEGG R03045; MetaNetX MNXR100691.
- (S)-3-Hydroxydodecanoyl-CoA <-> H2O + (2E)-Dodecenoyl-CoA in the cytosol. (S)-3-Hydroxydodecanoyl-CoA hydro-lyase (EC 4.2.1.74), encoded by BCPNCO_13905. KEGG R04170; MetaNetX MNXR97890.
- 2-methyl-3-hydroxy-butyryl-CoA <-> H2O + Tiglyl-CoA in the cytosol. (2S,3S)-3-Hydroxy-2-methylbutanoyl-CoA hydro-liase (EC 4.2.1.17), encoded by BCPNCO_13905. KEGG R04204; MetaNetX MNXR97894.
- H2O + H+ + Tiglyl-CoA <-> 3-Hydroxy-2-methyl-butyryl-CoA in the cytosol. Enoyl-CoA-hydratase-1 (EC 4.2.1.17), encoded by BCPNCO_13905.
- H2O + Methacrylyl-CoA <-> (S)-3-Hydroxyisobutyryl-CoA in the cytosol. (S)-3-Hydroxyisobutyryl-CoA hydro-lyase (EC 4.2.1.17), encoded by BCPNCO_13905. MetaNetX MNXR97885.
- (S)-3-Hydroxyhexadecanoyl-CoA <-> H2O + (2E)-Hexadecenoyl-CoA in the cytosol. (S)-3-Hydroxyhexadecanoyl-CoA hydro-lyase (EC 4.2.1.74), encoded by BCPNCO_13905. KEGG R04738; MetaNetX MNXR97892.
- (S)-Hydroxydecanoyl-CoA <-> H2O + (2E)-Decenoyl-CoA in the cytosol. (S)-Hydroxydecanoyl-CoA hydro-lyase (EC 4.2.1.74), encoded by BCPNCO_13905. KEGG R04744; MetaNetX MNXR97889.
- (S)-Hydroxyoctanoyl-CoA <-> H2O + (2E)-Octenoyl-CoA in the cytosol. (S)-Hydroxyoctanoyl-CoA hydro-lyase (EC 4.2.1.74), encoded by BCPNCO_13905. KEGG R04746; MetaNetX MNXR97888.
- (S)-Hydroxyhexanoyl-CoA <-> H2O + (2E)-Hexenoyl-CoA in the cytosol. (S)-Hydroxyhexanoyl-CoA hydro-lyase (EC 4.2.1.74), encoded by BCPNCO_13905. KEGG R04749; MetaNetX MNXR97886.
- NAD + 3alpha,7alpha,24-Trihydroxy-5beta-cholestanoyl-CoA <-> H+ + NADH + 3alpha,7alpha-Dihydroxy-5beta-24-oxocholestanoyl-CoA in the cytosol. 3alpha,7alpha,24-trihydroxy-5beta-cholestanoyl-CoA:NAD+ oxidoreductase (EC 1.1.1.35), encoded by BCPNCO_13885. KEGG R04810; MetaNetX MNXR109134.
- CoA + 3alpha,7alpha-Dihydroxy-5beta-24-oxocholestanoyl-CoA -> Propionyl-CoA + Chenodeoxyglycocholoyl-CoA in the cytosol. acetyl-CoA C-acyltransferase, putative / 3-ketoacyl-CoA thiolase, putative (EC 2.3.1.9, 2.3.1.16), encoded by BCPNCO_14705 or BCPNCO_19510.
- NAD + 3alpha,7alpha,12alpha,24-Tetrahydroxy-5beta-cholestanoyl-CoA <-> H+ + NADH + 3alpha,7alpha,12alpha-Trihydroxy-5beta-24-oxocholestanoyl-CoA in the cytosol. 3alpha,7alpha,12alpha,24-tetrahydroxy-5beta-cholestanoyl-CoA:NAD+ oxidoreductase (EC 1.1.1.35), encoded by BCPNCO_13885. KEGG R04812; MetaNetX MNXR109136.
- NAD + (24R,25R)-3alpha,7alpha,12alpha,24-Tetrahydroxy-5beta-cholestan-26- oyl-CoA <-> H+ + NADH + 3alpha,7alpha,12alpha-Trihydroxy-5beta-24-oxocholestanoyl-CoA in the cytosol. 3alpha,7alpha,12alpha,24-tetrahydroxy-5beta-cholestanoyl-CoA:NAD+ oxidoreductase (EC 1.1.1.35), encoded by BCPNCO_13885.
- NAD + (Hydroxymethylphenyl)succinyl-CoA <-> H+ + NADH + Benzoylsuccinyl-CoA in the cytosol. (3S)-3-Hydroxyacyl-CoA:NAD+ oxidoreductase (EC 1.1.1.35), encoded by BCPNCO_13885. KEGG R05575; MetaNetX MNXR109693.
- H2O + cis-2-Methyl-5-isopropylhexa-2,5-dienoyl-CoA <-> 3-Hydroxy-2,6-dimethyl-5-methylene-heptanoyl-CoA in the cytosol. cis-2-Methyl-5-isopropylhexa-2,5-dienoyl-CoA hydro-lyase (EC 4.2.1.17), encoded by BCPNCO_13905. KEGG R06411; MetaNetX MNXR110228.
- H2O + trans-2-Methyl-5-isopropylhexa-2,5-dienoyl-CoA <-> 3-Hydroxy-2,6-dimethyl-5-methylene-heptanoyl-CoA in the cytosol. trans-2-Methyl-5-isopropylhexa-2,5-dienoyl-CoA hydro-lyase (EC 4.2.1.17), encoded by BCPNCO_13905. KEGG R06412; MetaNetX MNXR110229.
- H+ + NADH + 3-Oxoadipyl-CoA -> NAD + (3S)-3-Hydroxyadipyl-CoA in the cytosol. (S)-3-hydroxyacyl-CoA:NAD+ oxidoreductase (EC 1.1.1.35), encoded by BCPNCO_13885. KEGG R06941; MetaNetX MNXR100555.
- H2O + 5-Carboxy-2-pentenoyl-CoA <-> H+ + (3S)-3-Hydroxyadipyl-CoA in the cytosol. (3S)-3-hydroxyacyl-CoA hydro-lyase (EC 4.2.1.17), encoded by BCPNCO_13905. MetaNetX MNXR110666.
- (S)-3-Hydroxyacyl-CoA <-> H2O + trans-2-Enoyl-CoA in the cytosol. (3S)-3-Hydroxyacyl-CoA hydro-lyase (EC 4.2.1.74), encoded by BCPNCO_13905. KEGG R02685; MetaNetX MNXR107667.
- (R)-3-Hydroxyacyl-CoA <-> H2O + cis-2,3-Dehydroacyl-CoA in the cytosol. (3R)-3-Hydroxyacyl-CoA hydro-lyase (EC 4.2.1.17), encoded by BCPNCO_13905. KEGG R03224; MetaNetX MNXR108030.
- 3-Hydroxy-OPC8-CoA <-> H2O + trans-2-Enoyl-OPC8-CoA in the cytosol. rxn07679 (EC 4.2.1.74), encoded by BCPNCO_13905. KEGG R07889; MetaNetX MNXR111472.
- 3-Hydroxy-OPC6-CoA <-> H2O + trans-2-Enoyl-OPC6-CoA in the cytosol. rxn07683 (EC 4.2.1.74), encoded by BCPNCO_13905. KEGG R07893; MetaNetX MNXR111476.
- 3-Hydroxy-OPC4-CoA <-> H2O + trans-2-Enoyl-OPC4-CoA in the cytosol. rxn07687 (EC 4.2.1.74), encoded by BCPNCO_13905. KEGG R07897; MetaNetX MNXR111480.
- H2O + (2E)-5-Methylhexa-2,4-dienoyl-CoA <-> 3-Hydroxy-5-methylhex-4-enoyl-CoA in the cytosol. 3-hydroxy-5-methylhex-4-enoyl-CoA hydro-lyase (EC 4.2.1.17), encoded by BCPNCO_13905. KEGG R08093; MetaNetX MNXR111672.
- NAD + 3-Hydroxy-5-methylhex-4-enoyl-CoA <-> H+ + NADH + 5-Methyl-3-oxo-4-hexenoyl-CoA in the cytosol. 3-hydroxy-5-methylhex-4-enoyl-CoA:NAD+ oxidoreductase (EC 1.1.1.35), encoded by BCPNCO_13885. KEGG R08094; MetaNetX MNXR111673.
- (S)-3-Hydroxyoctadecanoyl-CoA <-> H2O + (2E)-Octadecenoyl-CoA in the cytosol. 3-hydroxyacyl-CoA dehydratase (3-hydroxyoctadecanoyl-CoA) (EC 4.2.1.17), encoded by BCPNCO_13905.
- NAD + (S)-3-Hydroxyoctadecanoyl-CoA -> H+ + NADH + 3-Oxostearoyl-CoA in the cytosol. 3-hydroxyacyl-CoA dehydrogenase (3-oxooctadecanoyl-CoA) (EC 1.1.1.35), encoded by BCPNCO_13885.
- CoA + 3-Oxostearoyl-CoA -> H+ + Acetyl-CoA + Palmitoyl-CoA in the cytosol. 3-ketoacyl-CoA thiolase (EC 2.3.1.9, 2.3.1.16), encoded by BCPNCO_14705 or BCPNCO_19510.
- H2O + H+ + Methacrylyl-CoA <-> 3-Hydroxyisobutyryl-CoA in the cytosol. Enoyl-CoA hydratase (EC 4.2.1.17), encoded by BCPNCO_13905.
- NAD + (2R)-3-hydroxy-2-methylpropanoate <-> H+ + NADH + (2S)-2-methyl-3-oxopropanoate in the cytosol. 3-Hydroxy-2-methylpropanoate:NAD+ oxidoreductase (EC 1.1.1.35), encoded by BCPNCO_13885 or BCPNCO_17085.

Genes: BCPNCO_09345, BCPNCO_14705, BCPNCO_19510, BCPNCO_13885, BCPNCO_00135, BCPNCO_03090, BCPNCO_13905, BCPNCO_17085